Path2Models BMID000000141307: Glucosinolate biosynthesis
Organism: Isoptericola variabilis (strain 225)
3 reactions and 3 genes.
The model assigns no subsystems; reactions are grouped by the KEGG pathway of their KEGG reaction, so a group may be only a fragment of its pathway. Arrows are two-way because the pipeline did not curate directions.

1. L-Valine:2-oxoglutarate aminotransferase (MNXR32586_i), EC 2.6.1.42, 2.6.1.6
   3-methyl-2-oxobutanoate + L-glutamate ⇌ L-valine zwitterion + 2-oxoglutarate  (intracellular)
   Genes: Isova_1738 or Isova_2177 or MetaCyc_GI39_2218_MONOMER

2. L-Isoleucine:2-oxoglutarate aminotransferase (MNXR31743_i), EC 2.6.1.42, 2.6.1.67
   2-oxoglutarate + L-isoleucine zwitterion ⇌ (S)-3-methyl-2-oxovalerate + L-glutamate  (intracellular)
   Genes: Isova_1738 or Isova_2177 or MetaCyc_GI39_2218_MONOMER

3. L-Leucine:2-oxoglutarate aminotransferase (MNXR31792_i), EC 2.6.1.42, 2.6.1.6, 2.6.1.67
   4-methyl-2-oxopentanoate + L-glutamate ⇌ L-leucine zwitterion + 2-oxoglutarate  (intracellular)
   Genes: Isova_1738 or Isova_2177 or MetaCyc_GI39_2218_MONOMER

Genes: Isova_1738, Isova_2177, MetaCyc_GI39_2218_MONOMER